One subsystem of Gut microbiome atlas model msp_1412, a genome-scale metabolic model of Prevotella disiens (metagenomic species pangenome msp_1412): 6 reactions.
The model file names no subsystems; reactions are grouped by the subsystem or pathway that their identifiers have in BiGG, VMH, KEGG or MetaCyc, so a group may be only a fragment of its pathway.

1. ATP:pyruvate,orthophosphate phosphotransferase, EC 2.7.9.1
   PPi + AMP + Phosphoenolpyruvate → ATP + Phosphate + Pyruvate + H+  (cytosol)

2. Acetyl-CoA:formate C-acetyltransferase, EC 2.3.1.54
   CoA + Pyruvate → Acetyl-CoA + Formate  (cytosol)

3. (S)-Malate:NADP+ oxidoreductase(oxaloacetate-decarboxylating), EC 1.1.1.38, 1.1.1.39, 1.1.1.40, 4.1.1.3
   NAD + L-Malate ⇌ NADH + CO2 + Pyruvate  (cytosol)

4. (S)-Malate:NADP+ oxidoreductase(oxaloacetate-decarboxylating), EC 1.1.1.38, 1.1.1.39, 1.1.1.40, 4.1.1.3
   NADP + L-Malate ⇌ NADPH + CO2 + Pyruvate  (cytosol)

5. S-(2-Hydroxyacyl)glutathione hydrolase, EC 3.1.2.6
   H2O + (R)-S-Lactoylglutathione → GSH + H+ + D-Lactate  (cytosol)

6. NTP:pyruvate O2-phosphotransferase, EC 2.7.1.40
   Phosphoenolpyruvate + NDP → Pyruvate + NTP  (cytosol)

Subsystem: Pyruvate metabolism